One subsystem of OptFlux repository model iRC1080, a genome-scale metabolic model of an organism that the file does not name: 8 reactions and 7 genes.

- Agmatine + H+ + H2O → N-carbamoylputrescine + Ammonium in the nucleus. agmatine deiminase, nucleus (EC 3.5.3.12), encoded by CRv4_Au5.s1.g1160.t1.
- L-Arginine + H+ → Agmatine + CO2 in the mitochondria. arginine decarboxylase, mitochondrial, encoded by CRv4_Au5.s2.g8904.t1.
- Agmatine + H+ + H2O → N-carbamoylputrescine + Ammonium in the mitochondria. agmatine deiminase, mitochondria (EC 3.5.3.12), encoded by CRv4_Au5.s1.g1160.t1.
- N-carbamoylputrescine + H+ + H2O → CO2 + Ammonium + Putrescine in the mitochondria. N-carbamoylputrescine amidase (EC 3.5.1.53), encoded by CRv4_Au5.s12.g3778.t1.
- H2O + O2 + Putrescine ⇌ 4-Aminobutanal + Hydrogen peroxide + Ammonium in the mitochondria. putrescine:oxygen oxidoreductase (EC 1.4.3.10, 1.4.3.22, 1.4.3.6), encoded by CRv4_Au5.s13.g4519.t1.
- 4-Aminobutanal + H2O + Nicotinamide adenine dinucleotide phosphate → 4-Aminobutanoate + 2 H+ + Nicotinamide adenine dinucleotide phosphate - reduced in the mitochondria. 4-Aminobutyraldehyde:NAD+ oxidoreductase (EC 1.2.1, 1.2.1.3), encoded by CRv4_Au5.s12.g3076.t1.
- H+ + L-Ornithine → CO2 + Putrescine in the cytosol. ornithine decarboxylase, encoded by CRv4_Au5.s1.g2348.t1 or CRv4_Au5.s3.g10345.t2.
- H+ + L-Ornithine → CO2 + Putrescine in the chloroplast. ornithine decarboxylase, chloroplast (EC 4.1.1.17), encoded by CRv4_Au5.s1.g2348.t1 or CRv4_Au5.s3.g10345.t2.

Subsystem: Polyamine metabolism